Glycerophospholipid metabolism in Lactobacillus acetotolerans
Subsystem of Lactobacillus acetotolerans strain UBA4970 (Tjmoutinho/Lactobacillus), a genome-scale metabolic model of Lactobacillus acetotolerans. It holds 12 reactions and 8 genes.
The model file names no subsystems; reactions are grouped by the subsystem or pathway that their identifiers have in BiGG, VMH, KEGG or MetaCyc, so a group may be only a fragment of its pathway.

reaction | equation | compartment | EC | gene rule | PMID
sn-Glycero-3-phosphocholine glycerophosphohydrolase | H2O + Glycerophosphocholine → H+ + Glycerol-3-phosphate + Choline | cytosol | 3.1.4.2, 3.1.4.46 | 1600_._13_._peg_._129 or 1600_._13_._peg_._599 or 1600_._13_._peg_._865 | -
sn-Glycerol-3-phosphate:NADP+ 2-oxidoreductase | NADP + Glycerol-3-phosphate ⇌ NADPH + H+ + Glycerone-phosphate | cytosol | 1.1.1.94 | 1600_._13_._peg_._1152 or 1600_._13_._peg_._1152 | -
sn-Glycerol-3-phosphate:NAD+ 2-oxidoreductase | NAD + Glycerol-3-phosphate ⇌ NADH + H+ + Glycerone-phosphate | cytosol | 1.1.1.8, 1.1.1.94 | 1600_._13_._peg_._1152 or 1600_._13_._peg_._1152 | -
sn-Glycero-3-phosphoethanolamine glycerophosphohydrolase | H2O + Glycerophosphoethanolamine ⇌ H+ + Glycerol-3-phosphate + Aminoethanol | cytosol | 3.1.4.2, 3.1.4.46 | 1600_._13_._peg_._129 or 1600_._13_._peg_._599 or 1600_._13_._peg_._865 | -
CTP:sn-glycerol-3-phosphate cytidylyltransferase | CTP + Glycerol-3-phosphate ⇌ PPi + CDPglycerol | cytosol | 2.7.7.39 | 1600_._13_._peg_._1125 | -
ethanolamine ammonia-lyase (acetaldehyde-forming) | Aminoethanol → NH3 + Acetaldehyde | cytosol | 4.3.1.7 | 1600_._13_._peg_._783 | -
ATP:choline phosphotransferase | ATP + Choline ⇌ ADP + H+ + Phosphocholine | cytosol | 2.7.1.32 | 1600_._13_._peg_._680 | -
S-Adenosyl-L-methionine:phosphodimethylethanolamine N-methyltransferase | S-Adenosyl-homocysteine + H+ + Phosphocholine → S-Adenosyl-L-methionine + Phosphodimethylethanolamine | cytosol | 2.1.1.103 | - | -
S-Adenosyl-L-methionine:methylethanolamine phosphate N-methyltransferase | S-Adenosyl-homocysteine + H+ + Phosphodimethylethanolamine → S-Adenosyl-L-methionine + N-Methylethanolamine phosphate | cytosol | 2.1.1.103 | - | -
S-Adenosyl-L-methionine:ethanolamine-phosphate N-methyltransferase | S-Adenosyl-homocysteine + H+ + N-Methylethanolamine phosphate → S-Adenosyl-L-methionine + Phosphoethanolamine | cytosol | 2.1.1.103 | - | -
CTP:ethanolamine-phosphate cytidylyltransferase | CTP + Phosphoethanolamine ⇌ PPi + CDPethanolamine | cytosol | 2.7.7.14 | 1600_._13_._peg_._429 | -
Phosphoethanolamine phosphohydrolase | H2O + Phosphoethanolamine → Phosphate + Aminoethanol | cytosol | 3.1.3.75 | - | -

Genes: 1600_._13_._peg_._783, 1600_._13_._peg_._1152, 1600_._13_._peg_._129, 1600_._13_._peg_._599, 1600_._13_._peg_._865, 1600_._13_._peg_._429, 1600_._13_._peg_._680, 1600_._13_._peg_._1125